A KEGG organism pathway
Organism: Pseudoalteromonas sp. CF6-2 (Prokaryotes > Bacteria > other Gammaproteobacteria > Pseudoalteromonas)
Derived from the reference map by orthology, which does not show that the pathway is active here.
Only part of this genome's gene assignments is listed here.

Reactions
  1-Hydroxymethylnaphthalene => 1-Naphthaldehyde. 1-Hydroxymethylnaphthalene + NAD+ <=> 1-Naphthaldehyde + NADH + H+ (R06917, EC 1.1.1.1). Catalysed by alcohol dehydrogenase, propanol-preferring: adhP (L3Q70_18345).
  (2-Naphthyl)methanol => 2-Naphthaldehyde. (2-Naphthyl)methanol + NAD+ <=> 2-Naphthaldehyde + NADH + H+ (R06927, EC 1.1.1.1). Catalysed by alcohol dehydrogenase, propanol-preferring: adhP.

Name of this pathway: Degradation of aromatic compounds - Pseudoalteromonas sp. CF6-2
KEGG pathway pscf01220
Class: Pathway map
